# Cardiolipin Biosynthesis CL(18:0/18:1(11Z)/22:6(4Z,7Z,10Z,13Z,16Z,19Z)/18:1(9Z)) (SMP0069600, PW070613)

Organism: Mus musculus
Category: Metabolic

## Reactions and transport
1. NADH + Dihydroxyacetone phosphate + Hydrogen Ion => NAD + Glycerol 3-phosphate; catalysed by Glycerol-3-phosphate dehydrogenase [NAD(+)], cytoplasmic (Gpd1)
2. Stearoyl-CoA + Glycerol 3-phosphate => Coenzyme A + LPA(18:0/0:0); catalysed by Glycerol-3-phosphate acyltransferase 1, mitochondrial (Gpam)
3. LPA(18:0/0:0) + cis-Vaccenoyl-CoA => Coenzyme A + PA(18:0/18:1(11Z)); catalysed by 1-acyl-sn-glycerol-3-phosphate acyltransferase epsilon (Agpat5)
4. Transport: PA(18:0/18:1(11Z)) [Mitochondrial Outer Membrane] => PA(18:0/18:1(11Z)) [Mitochondrial Inner Membrane]
5. Cytidine triphosphate + PA(18:0/18:1(11Z)) => CDP-DG(18:0/18:1(11Z)) + Pyrophosphate; catalysed by Phosphatidate cytidylyltransferase 2 (Cds2); EC 2.7.7.41
6. CDP-DG(18:0/18:1(11Z)) + Glycerol 3-phosphate => Cytidine monophosphate + PGP(18:0/18:1(11Z)); catalysed by CDP-diacylglycerol--glycerol-3-phosphate 3-phosphatidyltransferase, mitochondrial (Pgs1); EC 2.7.8.5
7. Water + PGP(18:0/18:1(11Z)) => PG(18:0/18:1(11Z)) + Phosphate; catalysed by Phosphatidylglycerophosphatase and protein-tyrosine phosphatase 1 (Ptpmt1)
8. CDP-DG(22:6(4Z,7Z,10Z,13Z,16Z,19Z)/18:1(9Z)) + PG(18:0/18:1(11Z)) => Cytidine monophosphate + CL(18:0/18:1(11Z)/22:6(4Z,7Z,10Z,13Z,16Z,19Z)/18:1(9Z)); catalysed by Cardiolipin synthase (CMP-forming) (Crls1)

## Linked pathways
Glycolysis via Dihydroxyacetone phosphate

## Proteins
Glycerol-3-phosphate acyltransferase 1, mitochondrial (Gpam, Q61586); Phosphatidylglycerophosphatase and protein-tyrosine phosphatase 1 (Ptpmt1, Q66GT5); CDP-diacylglycerol--glycerol-3-phosphate 3-phosphatidyltransferase, mitochondrial (Pgs1, Q8BHF7); Phosphatidate cytidylyltransferase 2 (Cds2, Q99L43); 1-acyl-sn-glycerol-3-phosphate acyltransferase epsilon (Agpat5, Q9D1E8); Cardiolipin synthase (CMP-forming) (Crls1, Q80ZM8); Glycerol-3-phosphate dehydrogenase [NAD(+)], cytoplasmic (Gpd1, P13707)

## Metabolites
CDP-DG(18:0/18:1(11Z)); CDP-DG(22:6(4Z,7Z,10Z,13Z,16Z,19Z)/18:1(9Z)); CL(18:0/18:1(11Z)/22:6(4Z,7Z,10Z,13Z,16Z,19Z)/18:1(9Z)); Coenzyme A; Cytidine monophosphate; Cytidine triphosphate; Dihydroxyacetone phosphate; Glycerol 3-phosphate; Hydrogen Ion; LPA(18:0/0:0); NAD; NADH; PA(18:0/18:1(11Z)); PG(18:0/18:1(11Z)); PGP(18:0/18:1(11Z)); Phosphate; Pyrophosphate; Stearoyl-CoA; Water; cis-Vaccenoyl-CoA

## Description
Cardiolipin (CL) is an important component of the inner mitochondrial membrane where it constitutes about 20% of the total lipid composition. It is essential for the optimal function of numerous enzymes that are involved in mitochondrial energy metabolism (Wikipedia). Cardiolipin biosynthesis occurs mainly in the mitochondria, but there also exists an alternative synthesis route for CDP-diacylglycerol that takes place in the endoplasmic reticulum. This second route may supplement this pathway. All membrane-localized enzymes are coloured dark green in the image. First, dihydroxyacetone phosphate (or glycerone phosphate) from glycolysis is used by the cytosolic enzyme glycerol-3-phosphate dehydrogenase [NAD(+)] to synthesize sn-glycerol 3-phosphate. Second, the mitochondrial outer membrane enzyme glycerol-3-phosphate acyltransferase esterifies an acyl-group to the sn-1 position of sn-glycerol 3-phosphate to form 1-acyl-sn-glycerol 3-phosphate (lysophosphatidic acid or LPA). Third, the enzyme 1-acyl-sn-glycerol-3-phosphate acyltransferase converts LPA into phosphatidic acid (PA or 1,2-diacyl-sn-glycerol 3-phosphate) by esterifying an acyl-group to the sn-2 position of the glycerol backbone. PA is then transferred to the inner mitochondrial membrane to continue cardiolipin synthesis. Fourth, magnesium-dependent phosphatidate cytidylyltransferase catalyzes the conversion of PA into CDP-diacylglycerol. Fifth, CDP-diacylglycerol--glycerol-3-phosphate 3-phosphatidyltransferase synthesizes phosphatidylglycerophosphate (PGP). Sixth, phosphatidylglycerophosphatase and protein-tyrosine phosphatase dephosphorylates PGP to form phosphatidylglycerol (PG). Last, cardiolipin synthase catalyzes the synthesis of cardiolipin by transferring a phosphatidyl group from a second CDP-diacylglycerol to PG. It requires a divalent metal cation cofactor.